One subsystem of S1SBMLmodel (Benjamin-Reyes-S/Constraint_Based_Models_statistics-comparison), a genome-scale metabolic model of Homo sapiens: 7 reactions and 21 genes.

reaction | equation | compartment | EC | gene rule | PMID
ALCD2yf Ethanol + NADP+ --> Acetaldehyde + NADPH + H+ | NADP + Ethanol -> H + NADPH + Acetaldehyde | cytosol | 1.1.1.2 | AKR1A1 | -
ACALDtm Acetaldehyde diffusion into mitochondrion | Acetaldehyde [mitochondrion] <-> Acetaldehyde [cytosol] | several | - | N/A | -
ALDD2x Acetaldehyde + NAD+ + H2O --> Acetate + NADH + H+ | H2O + NAD + Acetaldehyde -> 2 H + NADH + Acetate | cytosol | 1.2.1.3, 1.2.1.19, 1.2.1.24, 1.2.1.31, 1.2.1.36, 1.2.1.48, 1.2.1.5, 1.2.1.69, 1.2.1.88 | ALDH7A1 or ALDH9A1 or ALDH3B1 or ALDH3A1 or ALDH3B2 or ALDH1A3 | -
ACS ATP + Acetate + CoA --> AMP + Diphosphate + Acetyl-CoA | ATP + CoA + Acetate -> Acetyl-CoA + AMP + Diphosphate | cytosol | 6.2.1.1, 6.2.1.17 | ACSS2 | -
ALCD2if Ethanol + NAD+ --> Acetaldehyde + NADH + H+ | NAD + Ethanol -> H + NADH + Acetaldehyde | cytosol | 1.1.1.1 | (ADH5 and ADH1C) or ADHFE1 or ADH6 or PTGR3 or ADH1A or ADH7 or ADH1B or ADH5 or ADH4 or ADH1C | -
ALDD2xm Acetaldehyde + NAD+ + H2O --> Acetate + NADH + H+ | H2O + NAD + Acetaldehyde -> 2 H + NADH + Acetate | mitochondrion | 1.2.1.3, 1.2.1.19, 1.2.1.24, 1.2.1.31, 1.2.1.36, 1.2.1.48, 1.2.1.5, 1.2.1.69, 1.2.1.88 | ALDH1B1 or ALDH3A2 or ALDH7A1 or ALDH9A1 or ALDH3B1 or ALDH3A1 or ALDH3B2 or ALDH1A3 | -
ACSm ATP + Acetate + CoA --> AMP + Diphosphate + Acetyl-CoA | ATP + CoA + Acetate -> Acetyl-CoA + AMP + Diphosphate | mitochondrion | 6.2.1.1, 6.2.1.17 | ACSS1 or ACSS2 | -

Genes: AKR1A1, ADH5, ADH1C, ADHFE1, ADH6, PTGR3, ADH1A, ADH7, ADH1B, ADH4, N/A, ALDH1B1, ALDH3A2, ALDH7A1, ALDH9A1, ALDH3B1, ALDH3A1, ALDH3B2, ALDH1A3, ACSS1, ACSS2

Subsystem: Alcohol metabolism